2420310.3 (emmamglass/PATHGENN): Fatty acid biosynthesis
Organism: Streptococcus sp. FDAARGOS_522
36 reactions and 19 genes.
The model file names no subsystems; reactions are grouped by the subsystem or pathway that their identifiers have in BiGG, VMH, KEGG or MetaCyc, so a group may be only a fragment of its pathway.
The model names genes by KEGG entries, such as mro:MROS_1987. These are probably homologs, not this organism's own genes.

- R-3-hydroxypalmitoyl-acyl-carrierprotein- + NADP + 2 H+ ⇌ 3-oxohexadecanoyl-acp + NADPH in the cytosol. (3R)-3-Hydroxypalmitoyl-[acyl-carrier-protein]:NADP+ oxidoreductase (EC 1.1.1.100, 2.3.1.85, 2.3.1.86), encoded by mro:MROS_1987 or sagm:BSA_16140 or tte:TTE1472 or sag:SAG0348.
- Myristoyl-ACP + Malonyl-acyl-carrierprotein- ⇌ CO2 + 3-oxohexadecanoyl-acp + ACP in the cytosol. 3-oxoacyl-[acyl-carrier-protein] synthase (EC 2.3.1.179, 2.3.1.180, 2.3.1.41), encoded by bmq:BMQ_pBM50048 or aok:A3BBH6_12050 or sagm:BSA_4280.
- Malonyl-CoA + ACP + H+ ⇌ Malonyl-acyl-carrierprotein- + CoA in the cytosol. FabD (EC 2.3.1.39, 2.3.1.85, 2.3.1.86), encoded by san:gbs0334 or aei:AOY20_09710.
- Butyryl-ACP + Malonyl-acyl-carrierprotein- ⇌ CO2 + 3-Oxohexanoyl-[acp] + ACP in the cytosol. 3-oxo-hexanoyl-[acyl-carrier protein] synthase (EC 2.3.1.179, 2.3.1.180, 2.3.1.41), encoded by bmq:BMQ_pBM50048 or aok:A3BBH6_12050 or sagm:BSA_4280.
- D-3-Hydroxyhexanoyl-[acp] + NADP ⇌ 3-Oxohexanoyl-[acp] + NADPH in the cytosol. 3-Hydroxyhexanoyl-[Acyl-Carrier Protein] Reductase (EC 1.1.1.100, 2.3.1.85, 2.3.1.86), encoded by mro:MROS_1987 or sagm:BSA_16140 or tte:TTE1472 or sag:SAG0348.
- H2O + Octanoyl-ACP ⇌ octanoate + H+ + ACP in the cytosol. Fatty-Acyl-Acp Hydrolase (N-C8:0) (EC 3.1.2.-, 3.1.2.14), encoded by sag:SAG0891.
- H2O + Decanoyl-ACP ⇌ Decanoate + H+ + ACP in the cytosol. Fatty-Acyl-Acp Hydrolase (N-C10:0) (EC 3.1.2.-, 3.1.2.14), encoded by sag:SAG0891.
- H2O + Dodecanoyl-ACP ⇌ ddca + H+ + ACP in the cytosol. 3.1.2.21-RXN (EC 3.1.2.14), encoded by sag:SAG0891.
- Octanoyl-ACP + Malonyl-acyl-carrierprotein- ⇌ CO2 + 3-oxodecanoyl-acp + ACP in the cytosol. 3-oxo-decanoyl-[acyl-carrier protein] synthase (EC 2.3.1.179, 2.3.1.180, 2.3.1.41), encoded by bmq:BMQ_pBM50048 or aok:A3BBH6_12050 or sagm:BSA_4280.
- (R)-3-Hydroxydecanoyl-[acyl-carrier protein] + NADP ⇌ 3-oxodecanoyl-acp + NADPH + H+ in the cytosol. (3R)-3-Hydroxydecanoyl-[acyl-carrier-protein]:NADP+ oxidoreductase (EC 1.1.1.100, 2.3.1.85, 2.3.1.86), encoded by mro:MROS_1987 or sagm:BSA_16140 or tte:TTE1472 or sag:SAG0348.
- Dodecanoyl-ACP + Malonyl-acyl-carrierprotein- ⇌ CO2 + 3-oxotetradecanoyl-acp + ACP in the cytosol. Beta-Ketoacyl-Acp Synthetase (EC 2.3.1.179, 2.3.1.180, 2.3.1.41), encoded by bmq:BMQ_pBM50048 or aok:A3BBH6_12050 or sagm:BSA_4280.
- HMA + NADP ⇌ 3-oxotetradecanoyl-acp + NADPH in the cytosol. 3-Oxo-Meristoyl-[Acyl-Carrier Protein] Reductase (EC 1.1.1.100, 2.3.1.85, 2.3.1.86), encoded by mro:MROS_1987 or sagm:BSA_16140 or tte:TTE1472 or sag:SAG0348.
- H+ + Hexanoyl-ACP + Malonyl-acyl-carrierprotein- ⇌ CO2 + 3-oxooctanoyl-acp + ACP in the cytosol. 3-oxo-octanoyl-[acyl-carrier protein] synthase (EC 2.3.1.179, 2.3.1.180, 2.3.1.41), encoded by bmq:BMQ_pBM50048 or aok:A3BBH6_12050 or sagm:BSA_4280.
- (R)-3-Hydroxyoctanoyl-[acyl-carrier protein] + NADP ⇌ 3-oxooctanoyl-acp + NADPH + H+ in the cytosol. (3R)-3-Hydroxyoctanoyl-[acyl-carrier-protein]:NADP+ oxidoreductase (EC 1.1.1.100, 2.3.1.85, 2.3.1.86), encoded by mro:MROS_1987 or sagm:BSA_16140 or tte:TTE1472 or sag:SAG0348.
- Acetyl-ACP + Malonyl-acyl-carrierprotein- ⇌ CO2 + Acetoacetyl-ACP + ACP in the cytosol. Acetoacetyl-[Acyl-Carrier Protein] Synthase (EC 2.3.1.179, 2.3.1.180, 2.3.1.41), encoded by bmq:BMQ_pBM50048 or aok:A3BBH6_12050 or sagm:BSA_4280.
- (R)-3-Hydroxybutanoyl-[acyl-carrier protein] + NADP ⇌ Acetoacetyl-ACP + NADPH in the cytosol. (3R)-3-Hydroxybutanoyl-[acyl-carrier protein]:NADP+ oxidoreductase (EC 1.1.1.100, 2.3.1.85, 2.3.1.86), encoded by mro:MROS_1987 or sagm:BSA_16140 or tte:TTE1472 or sag:SAG0348.
- Decanoyl-ACP + Malonyl-acyl-carrierprotein- ⇌ CO2 + 3-oxododecanoyl-acp + ACP in the cytosol. 3-oxo-dodecanoyl-[acyl-carrier protein] synthase (EC 2.3.1.179, 2.3.1.180, 2.3.1.41), encoded by bmq:BMQ_pBM50048 or aok:A3BBH6_12050 or sagm:BSA_4280.
- D-3-Hydroxydodecanoyl-[acp] + NADP ⇌ 3-oxododecanoyl-acp + NADPH in the cytosol. 3-Oxo-Dodecanoyl-[Acyl-Carrier Protein] Reductase (EC 1.1.1.100, 2.3.1.85, 2.3.1.86), encoded by mro:MROS_1987 or sagm:BSA_16140 or tte:TTE1472 or sag:SAG0348.
- H+ + hexadecanoyl-acp + Malonyl-acyl-carrierprotein- ⇌ 3-Oxostearoyl-[acp] + CO2 + ACP in the cytosol. 3-Oxoacyl-[Acyl-Carrier-Protein] Synthase Homolog (EC 2.3.1.-, 2.3.1.179, 2.3.1.41), encoded by bmq:BMQ_pBM50048 or aok:A3BBH6_12050 or sagm:BSA_4280.
- (R)-3-Hydroxyoctanoyl-[acyl-carrier protein] ⇌ (2E)-Octenoyl-[acp] + H2O in the cytosol. Fatty-Acid Synthase (EC 2.3.1.85, 2.3.1.86, 4.2.1.58), encoded by sag:SAG0351 or sag:SAG0666.
- Octanoyl-ACP + NAD ⇌ NADH + H+ + (2E)-Octenoyl-[acp] in the cytosol. Trans Oct-2-Enoyl-[Acp] Reductase (EC 1.3.1.9, 2.3.1.86), encoded by sag:SAG0346.
- D-3-Hydroxyhexanoyl-[acp] ⇌ (2E)-Hexenoyl-[acp] + H2O in the cytosol. Fatty-Acid Synthase (EC 2.3.1.85, 2.3.1.86, 4.2.1.58), encoded by sag:SAG0351 or sag:SAG0666.
- Hexanoyl-ACP + NAD ⇌ NADH + H+ + (2E)-Hexenoyl-[acp] in the cytosol. Trans Hex-2-Enoyl-[Acp]-Reductase (EC 1.3.1.9, 2.3.1.86), encoded by sag:SAG0346.
- (R)-3-Hydroxydecanoyl-[acyl-carrier protein] ⇌ (2E)-Decenoyl-[acp] + H2O + H+ in the cytosol. Fatty-Acid Synthase (EC 2.3.1.85, 2.3.1.86, 4.2.1.58), encoded by sag:SAG0351 or sag:SAG0666.
- Decanoyl-ACP + NAD ⇌ NADH + 2 H+ + (2E)-Decenoyl-[acp] in the cytosol. 2enoyl-acp reductase (c10:0) (EC 1.3.1.9, 2.3.1.86), encoded by sag:SAG0346.
- (2E)-Decenoyl-[acp] ⇌ cis-3-Decenoyl-[acyl-carrier protein] in the cytosol. decenoyl-[acyl-carrier-protein] delta2-trans-delta3-cis-isomerase (EC 5.3.3.14), encoded by sag:SAG0342.
- (R)-3-Hydroxybutanoyl-[acyl-carrier protein] ⇌ But-2-enoyl-[acyl-carrier protein] + H2O in the cytosol. Crotonoyl-[Acyl-Carrier-Protein] Hydratase (EC 4.2.1.58), encoded by sag:SAG0351 or sag:SAG0666.
- Butyryl-ACP + NAD ⇌ NADH + 2 H+ + But-2-enoyl-[acyl-carrier protein] in the cytosol. 2enoyl-acp reductase (c4:0) (EC 1.3.1.9, 2.3.1.86), encoded by sag:SAG0346.
- D-3-Hydroxydodecanoyl-[acp] ⇌ (2E)-Dodecenoyl-[acp] + H2O in the cytosol. Fatty-Acid Synthase (EC 2.3.1.85, 2.3.1.86, 4.2.1.58), encoded by sag:SAG0351 or sag:SAG0666.
- Dodecanoyl-ACP + NAD ⇌ NADH + 2 H+ + (2E)-Dodecenoyl-[acp] in the cytosol. Trans Dodec-2-Enoyl-[Acp] Reductase (EC 1.3.1.9, 2.3.1.86), encoded by sag:SAG0346.
- HMA ⇌ (2E)-Tetradecenoyl-[acp] + H2O in the cytosol. Fatty-Acid Synthase (EC 2.3.1.85, 2.3.1.86, 4.2.1.59), encoded by sag:SAG0351 or sag:SAG0666.
- Myristoyl-ACP + NAD ⇌ NADH + 2 H+ + (2E)-Tetradecenoyl-[acp] in the cytosol. C-acyltransferase(decarboxylating, oxoacyl- and enoyl-reducing) (EC 1.3.1.9, 2.3.1.86), encoded by sag:SAG0346.
- 2 H+ + R-3-hydroxypalmitoyl-acyl-carrierprotein- ⇌ (2E)-Hexadecenoyl-[acp] + H2O in the cytosol. Fatty-Acid Synthase (EC 2.3.1.85, 2.3.1.86, 4.2.1.61), encoded by sag:SAG0351 or sag:SAG0666.
- hexadecanoyl-acp + NAD ⇌ NADH + H+ + (2E)-Hexadecenoyl-[acp] in the cytosol. 2enoyl-acp reductase (c16:0) (EC 1.3.1.9, 2.3.1.86), encoded by sag:SAG0346.
- ATP + Acetyl-CoA + H2CO3 → ADP + Phosphate + H+ + Malonyl-CoA in the cytosol. ACCOACr (EC 6.4.1.2), encoded by sag:SAG0353 or sag:SAG0352 or sag:SAG0354 or sag:SAG0350.
- Palmitate + ATP + CoA → Palmitoyl-CoA + PPi + AMP + H+ in the cytosol. Acyl-Coenzyme A Ligase (EC 6.2.1.3), encoded by sagm:BSA_5570.

Genes: mro:MROS_1987, sagm:BSA_16140, tte:TTE1472, sag:SAG0348, san:gbs0334, aei:AOY20_09710, sag:SAG0351, sag:SAG0666, sag:SAG0353, sag:SAG0352, sag:SAG0354, sag:SAG0350, sag:SAG0346, sag:SAG0891, bmq:BMQ_pBM50048, aok:A3BBH6_12050, sagm:BSA_4280, sagm:BSA_5570, sag:SAG0342